Betalain biosynthesis in Yarrowia lipolytica (strain CLIB 122 / E 150)
Subsystem of Path2Models BMID000000140996, a genome-scale metabolic model of Yarrowia lipolytica (strain CLIB 122 / E 150). It holds 1 reaction and 1 gene.
The model assigns no subsystems; reactions are grouped by the KEGG pathway of their KEGG reaction, so a group may be only a fragment of its pathway. Arrows are two-way because the pipeline did not curate directions.

- H(+) + S-adenosyl-L-homocysteine + 3-methoxytyramine <=> S-adenosyl-L-methionine + dopamine in the intracellular. S-Adenosyl-L-methionine:catechol O-methyltransferase (EC 2.1.1.6), encoded by YALI0B03124g. KEGG R04301.